Organism: Homo sapiens
Category: Metabolic

Summary:
A triglyceride (TG, triacylglycerol, TAG, or triacylglyceride) is an ester derived from glycerol and three fatty acids. Triglycerides are the main constituents of body fat in humans and other animals, as well as vegetable fat. They are also present in the blood to enable the bidirectional transference of adipose fat and blood glucose from the liver, and are a major component of human skin oils. (Wikipedia) De novo biosynthesis of triglycerides is also known as the phosphatidic acid pathway, and it is mainly associated with the liver and adipose tissue. All membrane-localized enzymes are coloured dark green in the image. First, dihydroxyacetone phosphate (or glycerone phosphate) from glycolysis is used by the cytosolic enzyme glycerol-3-phosphate dehydrogenase [NAD(+)] to synthesize sn-glycerol 3-phosphate. Second, the mitochondrial outer membrane enzyme glycerol-3-phosphate acyltransferase esterifies an acyl-group to the sn-1 position of sn-glycerol 3-phosphate to form 1-acyl-sn-glycerol 3-phosphate (lysophosphatidic acid or LPA). The next three steps are localized to the endoplasmic reticulum membrane. The enzyme 1-acyl-sn-glycerol-3-phosphate acyltransferase converts LPA into phosphatidic acid (1,2-diacyl-sn-glycerol 3-phosphate) by esterifying an acyl-group to the sn-2 position of the glycerol backbone. Next, magnesium-dependent phosphatidate phosphatase catalyzes the conversion of phosphatidic acid into diacylglycerol. Last, the enzyme diacylglycerol O-acyltransferase synthesizes triacylglycerol from diacylglycerol and a fatty acyl-CoA.

Proteins:
Glycerol-3-phosphate acyltransferase 1, mitochondrial (GPAM, Q9HCL2); Glycerol-3-phosphate dehydrogenase [NAD(+)], cytoplasmic (GPD1, P21695); 1-acyl-sn-glycerol-3-phosphate acyltransferase alpha (AGPAT1, Q99943); Diacylglycerol O-acyltransferase 1 (DGAT1, O75907); Phosphatidate phosphatase LPIN1 (LPIN1, Q14693)

Metabolites:
Anteisoheptadecanoyl-CoA; Coenzyme A; DG(21:0/15:0/0:0); Dihydroxyacetone phosphate; Glycerol 3-phosphate; Heneicosanoyl-CoA; Hydrogen Ion; LPA(21:0/0:0); NAD; NADH; PA(21:0/15:0); Pentadecanoyl-CoA; Phosphate; TG(21:0/15:0/a-17:0); Water

Reactions and transport:
1. NADH + Dihydroxyacetone phosphate + Hydrogen Ion => NAD + Glycerol 3-phosphate; catalyst: Glycerol-3-phosphate dehydrogenase [NAD(+)], cytoplasmic (GPD1)
2. Heneicosanoyl-CoA + Glycerol 3-phosphate => Coenzyme A + LPA(21:0/0:0); catalyst: Glycerol-3-phosphate acyltransferase 1, mitochondrial (GPAM)
3. LPA(21:0/0:0) + Pentadecanoyl-CoA => Coenzyme A + PA(21:0/15:0); catalyst: 1-acyl-sn-glycerol-3-phosphate acyltransferase alpha (AGPAT1)
4. Water + PA(21:0/15:0) => DG(21:0/15:0/0:0) + Phosphate; catalyst: Phosphatidate phosphatase LPIN1 (LPIN1)
5. Anteisoheptadecanoyl-CoA + DG(21:0/15:0/0:0) => Coenzyme A + TG(21:0/15:0/a-17:0); catalyst: Diacylglycerol O-acyltransferase 1 (DGAT1)

Linked pathways:
Glycolysis via Dihydroxyacetone phosphate

References:
PMID 18238778, PMID 21873652, PMID 16214399, PMID 8944226, PMID 24549054, PMID 7772607, PMID 14702039, PMID 17974005

Pathway: De Novo Triacylglycerol Biosynthesis TG(21:0/15:0/a-17:0) (SMP0035367, PW036269)